Anaplerotic Reactions in an organism or community that the file does not name
Subsystem of bg11-EX_photon_e:706.676-11_a_sunrise_30Context_Model (extrevaro/e-merlin), a genome-scale metabolic model of an organism or community that the file does not name. It holds 3 reactions and 3 genes.
The model file names no subsystems; reactions are grouped by the subsystem or pathway that their identifiers have in BiGG, VMH, KEGG or MetaCyc, so a group may be only a fragment of its pathway.

1. Malic enzyme (NADP) (ME2), EC 1.1.1.40
   NADP+ + L-Malate -> NADPH + CO2 + Pyruvate  (cytosol)
   Genes: SGL_RS02305

2. Inorganic diphosphatase (PPA), EC 3.6.1.1
   H2O + Diphosphate -> H+ + 2 Phosphate  (cytosol)
   Genes: SGL_RS11485

3. Phosphoenolpyruvate carboxylase (PPC), EC 4.1.1.31
   H2O + CO2 + Phosphoenolpyruvate -> H+ + Phosphate + Oxaloacetate  (cytosol)
   Genes: SGL_RS11290

Genes: SGL_RS02305, SGL_RS11485, SGL_RS11290